One subsystem of Model Exported from COBRA Toolbox (hongzhonglu/yeast_GEM_multi_omics_analysis), a genome-scale metabolic model of Saccharomyces cerevisiae S288C: 24 reactions and 28 genes.

1. 5'-methylthioadenosine phosphorylase
   5'-S-methyl-5'-thioadenosine + phosphate => adenine + S-methyl-5-thio-alpha-D-ribose 1-phosphate  (cytoplasm)
   Genes: MEU1

2. 5-methylthioribose-1-phosphate isomerase
   S-methyl-5-thio-alpha-D-ribose 1-phosphate <=> S-methyl-5-thio-D-ribulose 1-phosphate  (cytoplasm)
   Genes: MRI1

3. 5-methylthio-5-deoxy-D-ribulose 1-phosphate dehydratase
   S-methyl-5-thio-D-ribulose 1-phosphate => 5-(methylsulfanyl)-2,3-dioxopentyl phosphate + H2O  (cytoplasm)
   Genes: MDE1
   Note: MetaNetX ID curated (PR #220)

4. 2,3-diketo-5-methylthio-1-phosphopentane degradation reaction
   5-(methylsulfanyl)-2,3-dioxopentyl phosphate + 3 H2O => 4-methylthio-2-oxobutanoate + formate + 6 H+ + phosphate  (cytoplasm)
   Genes: UTR4 and ADI1

5. 2-keto-4-methylthiobutyrate transamination
   4-methylthio-2-oxobutanoate + L-glutamate => 2-oxoglutarate + L-methionine  (cytoplasm)
   Genes: BAT1 or BAT2 or ARO8 or ARO9

6. 2-aminobutanoate:2-oxoglutarate aminotransferase
   2-oxobutanoate + L-glutamate <=> 2-oxoglutarate + 2-aminobutanoate  (cytoplasm)
   Note: added after the Biolog update (PR #149); 2-aminobutanoate_N Source

7. methionine adenosyltransferase
   ATP + H2O + L-methionine => diphosphate + phosphate + S-adenosyl-L-methionine  (cytoplasm)
   Genes: SAM2 or SAM1

8. diphthine synthase
   2-(3-amino-3-carboxypropyl)-L-histidine + S-adenosyl-L-methionine => 2-[3-carboxy-3-(methylammonio)propyl]-L-histidine + H+ + S-adenosyl-L-homocysteine  (cytoplasm)
   Genes: DPH5

9. adenosylhomocysteinase
   H2O + S-adenosyl-L-homocysteine => adenosine + L-homocysteine  (cytoplasm)
   Genes: SAH1

10. homocysteine S-methyltransferase
   L-homocysteine + S-adenosyl-L-methionine => H+ + L-methionine + S-adenosyl-L-homocysteine  (cytoplasm)
   Genes: MHT1 or SAM4

11. N-Acyl-Aliphatic-L-Amino Acid Amidohydrolase
   H2O + N(alpha)-acetyl-L-methionine <=> acetate + L-methionine  (cytoplasm)
   Note: added after the Biolog update (PR #149); N(alpha)-acetyl-L-methionine_S Source

12. methionine synthase
   5-methyltetrahydrofolate + L-homocysteine => L-methionine + THF  (cytoplasm)
   Genes: MET6
   Note: model.S(601,584) curated (PR #222)

13. O4-succinyl-L-homoserine:hydrogen sulfide S-(3-amino-3-carboxypropyl)transferase; O-succinyl-L-homoserine succinate-lyase (adding hydrogen sulfide)
   hydrogen sulfide + O-succinyl-L-homoserine <=> L-homocysteine + succinate  (cytoplasm)
   Genes: STR2 or HSU1 or YML082W

14. O-succinylhomoserine lyase (L-cysteine)
   L-cysteine + O-succinyl-L-homoserine <=> H+ + L-cystathionine + succinate  (cytoplasm)
   Genes: HSU1 or YML082W or CYS3

15. cystathionine b-lyase
   H2O + L-cystathionine => ammonium + L-homocysteine + pyruvate  (cytoplasm)
   Genes: IRC7 or STR3

16. cystathionine g-lyase
   H2O + L-cystathionine => 2-oxobutanoate + ammonium + L-cysteine  (cytoplasm)
   Genes: CYS3

17. cystathionine gamma-synthase
   L-cysteine + O-acetyl-L-homoserine => acetate + H+ + L-cystathionine  (cytoplasm)
   Genes: STR2

18. Amino-Acid N-Acetyltransferase
   CoA + H+ + N-acetyl-L-cysteine <=> acetyl-CoA + L-cysteine  (cytoplasm)

19. homoserine O-trans-acetylase
   acetyl-CoA + L-homoserine => CoA + O-acetyl-L-homoserine  (cytoplasm)
   Genes: MET2

20. serine O-acetyltransferase
   acetyl-CoA + L-serine => CoA + O-acetyl-L-serine  (cytoplasm)
   Genes: ARD1 and NAT1 and NAT5

21. O-Succinyl-L-homoserine succinate-lyase (deaminating; 2-oxobutanoate-forming)
   H2O + O-succinyl-L-homoserine => 2-oxobutanoate + ammonium + H+ + succinate  (cytoplasm)
   Genes: HSU1 or YML082W
   Note: added after new annotation (PR #142) | rxnDirection curated (PR #227)

22. Iron sulfur cluster assembly protein 2, mitochondrial (Iron sulfur cluster scaffold protein 2)
   S-sulfanyl-[L-cysteine desulfurase] + [disordered-form [Fe-S] cluster scaffold protein] => S-sulfanyl-[cysteine desulfurase]-[disordered-form scaffold protein] complex  (cytoplasm)
   Genes: ISU2 or ISU1
   Note: added after new annotation (PR #142)

23. 3-Sulfino-L-alanine 4-carboxy-lyase
   H2O + 3-sulfino-L-alanine => H+ + L-alanine + sulphite  (cytoplasm)

24. L-cysteate bisulfite-lyase (deaminating)
   H2O + L-cysteate => ammonium + H+ + pyruvate + sulphite  (cytoplasm)

Genes: UTR4, ADI1, BAT1, BAT2, ARO8, ARO9, MEU1, MDE1, MRI1, SAH1, IRC7, STR3, CYS3, STR2, DPH5, MHT1, SAM4, MET2, SAM2, SAM1, MET6, HSU1, YML082W, ARD1, NAT1, NAT5, ISU2, ISU1

Subsystem: Cysteine and methionine metabolism